One subsystem of Path2Models BMID000000142088, a genome-scale metabolic model of Chlamydia trachomatis L2b/LST: 8 reactions and 5 genes.
The model assigns no subsystems; reactions are grouped by the KEGG pathway of their KEGG reaction, so a group may be only a fragment of its pathway. Arrows are two-way because the pipeline did not curate directions.

- H2O + cis-aconitate(3-) <=> citrate in the intracellular. citrate hydro-lyase (cis-aconitate-forming) (EC 4.2.1.3, 4.2.1.4), no gene assigned.
- H2O + acetyl-CoA(4-) + oxaloacetate <=> H(+) + CoA + citrate in the intracellular. acetyl-CoA:oxaloacetate C-acetyltransferase (thioester-hydrolysing) (EC 2.3.3.1, 2.3.3.3, 4.1.3.7), no gene assigned.
- H2O + 10-formyltetrahydrofolate(2-) <=> H(+) + formate + (6S)-5,6,7,8-tetrahydrofolate in the intracellular. 10-Formyltetrahydrofolate amidohydrolase (EC 3.5.1.10), no gene assigned.
- (6R)-5,10-methylenetetrahydrofolate + H2O + glycine <=> L-serine + (6S)-5,6,7,8-tetrahydrofolate in the intracellular. 5,10-Methylenetetrahydrofolate:glycine hydroxymethyltransferase (EC 2.1.2.1), encoded by L2BLST_00450 or MetaCyc_GJU4_458_MONOMER.
- L-serine + glyoxylate <=> glycine + 3-hydroxypyruvate in the intracellular. L-Serine:glyoxylate aminotransferase (EC 2.6.1.45), encoded by L2BLST_00450.
- glycine + (6S)-5,6,7,8-tetrahydrofolate + NAD(+) <=> NADH(2-) + CO(2) + NH4(+) + (6R)-5,10-methylenetetrahydrofolate in the intracellular. glycine synthase (EC 1.4.4.2, 1.8.1.4, 2.1.2.10), encoded by L2BLST_00287 or MetaCyc_GJU4_588_MONOMER.
- H(+) + NADH(2-) + oxaloacetate <=> NAD(+) + (S)-malate in the intracellular. (S)-malate:NAD+ oxidoreductase (EC 1.1.1.299, 1.1.1.37, 1.1.1.38), encoded by L2BLST_00389.
- 2 H2O + dioxygen <=> 2 hydrogen peroxide in the intracellular. hydrogen-peroxide:hydrogen-peroxide oxidoreductase (EC 1.11.1.21, 1.11.1.6), no gene assigned.

Subsystem: Glyoxylate and dicarboxylate metabolism